# Cardiolipin Biosynthesis CL(13:0/18:0/25:0/a-25:0) (SMP0195527)

Organism: Homo sapiens
Category: Metabolite Pathway / Metabolic

## Description
Cardiolipin (CL) is an important component of the inner mitochondrial membrane where it constitutes about 20% of the total lipid composition. It is essential for the optimal function of numerous enzymes that are involved in mitochondrial energy metabolism (Wikipedia). Cardiolipin biosynthesis occurs mainly in the mitochondria, but there also exists an alternative synthesis route for CDP-diacylglycerol that takes place in the endoplasmic reticulum. This second route may supplement this pathway. All membrane-localized enzymes are coloured dark green in the image. First, dihydroxyacetone phosphate (or glycerone phosphate) from glycolysis is used by the cytosolic enzyme glycerol-3-phosphate dehydrogenase [NAD(+)] to synthesize sn-glycerol 3-phosphate. Second, the mitochondrial outer membrane enzyme glycerol-3-phosphate acyltransferase esterifies an acyl-group to the sn-1 position of sn-glycerol 3-phosphate to form 1-acyl-sn-glycerol 3-phosphate (lysophosphatidic acid or LPA). Third, the enzyme 1-acyl-sn-glycerol-3-phosphate acyltransferase converts LPA into phosphatidic acid (PA or 1,2-diacyl-sn-glycerol 3-phosphate) by esterifying an acyl-group to the sn-2 position of the glycerol backbone. PA is then transferred to the inner mitochondrial membrane to continue cardiolipin synthesis. Fourth, magnesium-dependent phosphatidate cytidylyltransferase catalyzes the conversion of PA into CDP-diacylglycerol. Fifth, CDP-diacylglycerol--glycerol-3-phosphate 3-phosphatidyltransferase synthesizes phosphatidylglycerophosphate (PGP). Sixth, phosphatidylglycerophosphatase and protein-tyrosine phosphatase dephosphorylates PGP to form phosphatidylglycerol (PG). Last, cardiolipin synthase catalyzes the synthesis of cardiolipin by transferring a phosphatidyl group from a second CDP-diacylglycerol to PG. It requires a divalent metal cation cofactor.

## References
PMID 16678169, PMID 21173190, PMID 22409430, PMID 18238778, PMID 16460752, PMID 24549054, PMID 7772607, PMID 14702039, PMID 17974005